# Cardiolipin Biosynthesis CL(13:0/14:0/14:0/18:2(9Z,11Z)) (SMP0225497)

Organism: Homo sapiens
Category: Metabolite Pathway / Metabolic

## Description
Cardiolipin (CL) is an important component of the inner mitochondrial membrane where it constitutes about 20% of the total lipid composition. It is essential for the optimal function of numerous enzymes that are involved in mitochondrial energy metabolism (Wikipedia). Cardiolipin biosynthesis occurs mainly in the mitochondria, but there also exists an alternative synthesis route for CDP-diacylglycerol that takes place in the endoplasmic reticulum. This second route may supplement this pathway. All membrane-localized enzymes are coloured dark green in the image. First, dihydroxyacetone phosphate (or glycerone phosphate) from glycolysis is used by the cytosolic enzyme glycerol-3-phosphate dehydrogenase [NAD(+)] to synthesize sn-glycerol 3-phosphate. Second, the mitochondrial outer membrane enzyme glycerol-3-phosphate acyltransferase esterifies an acyl-group to the sn-1 position of sn-glycerol 3-phosphate to form 1-acyl-sn-glycerol 3-phosphate (lysophosphatidic acid or LPA). Third, the enzyme 1-acyl-sn-glycerol-3-phosphate acyltransferase converts LPA into phosphatidic acid (PA or 1,2-diacyl-sn-glycerol 3-phosphate) by esterifying an acyl-group to the sn-2 position of the glycerol backbone. PA is then transferred to the inner mitochondrial membrane to continue cardiolipin synthesis. Fourth, magnesium-dependent phosphatidate cytidylyltransferase catalyzes the conversion of PA into CDP-diacylglycerol. Fifth, CDP-diacylglycerol--glycerol-3-phosphate 3-phosphatidyltransferase synthesizes phosphatidylglycerophosphate (PGP). Sixth, phosphatidylglycerophosphatase and protein-tyrosine phosphatase dephosphorylates PGP to form phosphatidylglycerol (PG). Last, cardiolipin synthase catalyzes the synthesis of cardiolipin by transferring a phosphatidyl group from a second CDP-diacylglycerol to PG. It requires a divalent metal cation cofactor.

## Reactions among these elements
1. Dihydroxyacetone phosphate + NADH => Glycerol 3-phosphate + NAD; enzyme: Glycerol-3-phosphate dehydrogenase [NAD(+)], cytoplasmic (GPD1)

## Proteins
Glycerol-3-phosphate dehydrogenase [NAD(+)], cytoplasmic (GPD1, P21695); 1-Acyl-sn-glycerol-3-phosphate acyltransferase epsilon (AGPAT5, Q9NUQ2); Phosphatidate cytidylyltransferase 2 (CDS2, O95674); CDP-diacylglycerol--glycerol-3-phosphate 3-phosphatidyltransferase, mitochondrial (PGS1, Q32NB8); Phosphatidylglycerophosphatase and protein-tyrosine phosphatase 1 (PTPMT1, Q8WUK0); Cardiolipin synthase (CRLS1, Q9UJA2); Glycerol-3-phosphate acyltransferase

## Genes in the diagram
GPAM

## Metabolites
Coenzyme A; Cytidine monophosphate; Cytidine triphosphate; Dihydroxyacetone phosphate; Glycerol 3-phosphate; Hydrogen Ion; NAD; NADH; PG(16:0/16:0); Phosphate; Pyrophosphate; Tetradecanoyl-CoA ; Tridecanoyl-CoA; Water

## References
PMID 16678169, PMID 21173190, PMID 22409430, PMID 18238778, PMID 16460752, PMID 24549054, PMID 7772607, PMID 14702039, PMID 17974005